Transport in an organism or community that the file does not name
Subsystem of SRR9275246.asm1 (Gibbons-Lab/2021_microbiome_course_data), a genome-scale metabolic model of an organism or community that the file does not name. It holds 160 reactions and 87 genes.
The model file names no subsystems; reactions are grouped by the subsystem or pathway that their identifiers have in BiGG, VMH, KEGG or MetaCyc, so a group may be only a fragment of its pathway.

- 2 Hydroxymethyl phenol [extracellular space] + H+ [extracellular space] <-> 2 Hydroxymethyl phenol [cytosol] + H+ [cytosol]. 2  hydroxymethyl phenol transport inout via proton symport, no gene assigned.
- 2-Phosphoglycolate [extracellular space] + H+ [extracellular space] <-> 2-Phosphoglycolate [cytosol] + H+ [cytosol]. 2 Phosphoglycolate transport inout via proton symport, no gene assigned.
- 3 methylbutanoic acid [cytosol] + H+ [cytosol] <-> 3 methylbutanoic acid [extracellular space] + H+ [extracellular space]. 3 methylbutanoic acid transport H symport, no gene assigned.
- 4-Hydroxy-benzyl alcohol [extracellular space] <-> 4-Hydroxy-benzyl alcohol [cytosol]. MNXR68734, no gene assigned.
- Trans 4 Hydroxy L proline [extracellular space] <-> Trans 4 Hydroxy L proline [cytosol]. Trans-4-Hydroxy-L-proline transport (transport mechanism unknown - evidence from biolog data), no gene assigned.
- Acetoacetate [extracellular space] <-> Acetoacetate [cytosol]. Acetoacetate transport (transport mechanism unknown - evidence from biolog data), no gene assigned.
- N-Acetyl-D-glucosamine [extracellular space] + Phosphoenolpyruvate [cytosol] -> N-Acetyl-D-glucosamine 6-phosphate [cytosol] + Pyruvate [cytosol]. N-Acetyl-D-glucosamine transport via PEP:Pyr PTS, encoded by k141_19_20 or k141_25_25 or (k141_13_7 and k141_25_25) or (k141_13_6 and k141_13_7 and k141_25_25).
- D-Galactose [extracellular space] + Phosphoenolpyruvate [cytosol] <-> D-Galactose 6-phosphate [cytosol] + Pyruvate [cytosol]. Galactose transport via PTS, encoded by k141_25_11 and k141_25_25.
- Lactose [extracellular space] + Phosphoenolpyruvate [cytosol] <-> Lactose-6-phosphate [cytosol] + Pyruvate [cytosol]. Lactose transport via PEP:Pyr PTS, encoded by k141_25_11.
- L-Alanine [extracellular space] + ATP [cytosol] + H2O [cytosol] -> ADP [cytosol] + L-Alanine [cytosol] + H+ [cytosol] + Phosphate [cytosol]. L-alanine transport via ABC system, encoded by k141_20_68 or k141_30_282 or k141_30_285 or k141_30_393.
- Arbutin [extracellular space] + Phosphoenolpyruvate [cytosol] -> Arbutin 6-phosphate [cytosol] + Pyruvate [cytosol]. Arbutin transport via PEPPyr PTS, encoded by k141_25_25 or (k141_13_6 and k141_25_25) or (k141_19_20 and k141_25_25).
- L-Arabinose [extracellular space] + ATP [cytosol] + H2O [cytosol] -> ADP [cytosol] + L-Arabinose [cytosol] + H+ [cytosol] + Phosphate [cytosol]. L-arabinose transport via ABC system (EC 3.6.3.17), encoded by k141_29_13 and k141_5_90.
- L-Arabinose [extracellular space] + H+ [extracellular space] -> L-Arabinose [cytosol] + H+ [cytosol]. L-arabinose transport via proton symport, encoded by k141_24_101.
- L-Ascorbate [extracellular space] + Phosphoenolpyruvate [cytosol] -> L-ascorbate-6-phosphate [cytosol] + Pyruvate [cytosol]. L-ascorbate transport via PEP:Pyr PTS, encoded by k141_25_25 and k141_27_63.
- L-Aspartate [extracellular space] + ATP [cytosol] + H2O [cytosol] -> ADP [cytosol] + L-Aspartate [cytosol] + H+ [cytosol] + Phosphate [cytosol]. L-aspartate transport via ABC system (EC 3.6.3.21), encoded by k141_20_68 or k141_30_282 or k141_30_285 or k141_30_393.
- L-Aspartate [extracellular space] + H+ [extracellular space] -> L-Aspartate [cytosol] + H+ [cytosol]. L aspartate reversible transport via proton symport, encoded by k141_6_42.
- ATP [cytosol] + Biotin [extracellular space] + H2O [cytosol] -> ADP [cytosol] + Biotin [cytosol] + H+ [cytosol] + Phosphate [cytosol]. Biotin ABC transporter, encoded by k141_11_41 and k141_30_291.
- ATP [cytosol] + Calcium [cytosol] + H2O [cytosol] -> ADP [cytosol] + Calcium [extracellular space] + H+ [cytosol] + Phosphate [cytosol]. Calcium efflux  via ABC system (EC 3.6.3.8), encoded by k141_27_7 or k141_30_235.
- ATP [cytosol] + Cadmium [cytosol] + H2O [cytosol] -> ADP [cytosol] + Cadmium [extracellular space] + H+ [cytosol] + Phosphate [cytosol]. Cadmium transport out via ABC system (EC 3.6.3.3, 3.6.3.46), encoded by k141_20_95.
- ATP [cytosol] + Cellobiose [extracellular space] + H2O [cytosol] -> ADP [cytosol] + Cellobiose [cytosol] + H+ [cytosol] + Phosphate [cytosol]. Cellobiose transport via ATP transporter, encoded by k141_24_4 and k141_8_3.
- ATP [cytosol] + Choline sulfate [extracellular space] + H2O [cytosol] -> ADP [cytosol] + Choline sulfate [cytosol] + H+ [cytosol] + Phosphate [cytosol]. Choline sulfate transport in via ABC system, encoded by k141_24_91.
- CoA [extracellular space] <-> CoA [cytosol]. COAt, no gene assigned.
- ATP [cytosol] + L-Carnitine [extracellular space] + H2O [cytosol] -> ADP [cytosol] + L-Carnitine [cytosol] + H+ [cytosol] + Phosphate [cytosol]. L-carnitine transport via ABC system, encoded by k141_24_109 or k141_24_91.
- ATP [cytosol] + L-Cysteine [extracellular space] + H2O [cytosol] -> ADP [cytosol] + L-Cysteine [cytosol] + H+ [cytosol] + Phosphate [cytosol]. L-cysteine transport via ABC system (EC 3.6.3.21), encoded by k141_20_68 or k141_30_282 or k141_30_285 or k141_30_393.
- D-Alanine [extracellular space] + H+ [extracellular space] -> D-Alanine [cytosol] + H+ [cytosol]. D-alanine transport via proton symport, encoded by k141_20_70.
- Dextrin [extracellular space] + H+ [extracellular space] -> Dextrin [cytosol] + H+ [cytosol]. Dextrin transport in via proton symport, no gene assigned.
- Diacetyl [cytosol] <-> Diacetyl [extracellular space]. Diacetyl diffusion, no gene assigned.
- Ala L asp L [extracellular space] + ATP [cytosol] + H2O [cytosol] -> ADP [cytosol] + Ala L asp L [cytosol] + H+ [cytosol] + Phosphate [cytosol]. Dipeptide transport via ABC system  ala asp, encoded by k141_30_225 and k141_30_227.
- ATP [cytosol] + Gly glu L [extracellular space] + H2O [cytosol] -> ADP [cytosol] + Gly glu L [cytosol] + H+ [cytosol] + Phosphate [cytosol]. Dipeptide transport via ABC system  gly glu, encoded by k141_30_225 and k141_30_227.
- ATP [cytosol] + H2O [cytosol] + Met L ala L C8H16N2O3S [extracellular space] -> ADP [cytosol] + H+ [cytosol] + Met L ala L C8H16N2O3S [cytosol] + Phosphate [cytosol]. Dipeptide transport via ABC system  met ala, encoded by k141_30_225 and k141_30_227.
- ATP [cytosol] + Gly asp L [extracellular space] + H2O [cytosol] -> ADP [cytosol] + Gly asp L [cytosol] + H+ [cytosol] + Phosphate [cytosol]. Dipeptide transport via ABC system  gly asp, encoded by k141_30_225 and k141_30_227.
- ATP [cytosol] + Gly pro L C7H12N2O3 [extracellular space] + H2O [cytosol] -> ADP [cytosol] + Gly pro L C7H12N2O3 [cytosol] + H+ [cytosol] + Phosphate [cytosol]. Dipeptide transport via ABC system  gly pro L, encoded by k141_30_225 and k141_30_227.
- ATP [cytosol] + Cys Gly [extracellular space] + H2O [cytosol] -> ADP [cytosol] + Cys Gly [cytosol] + H+ [cytosol] + Phosphate [cytosol]. Dipeptide transport via ABC system  cgly, encoded by k141_30_225 and k141_30_227.
- Ala L glu L [extracellular space] + ATP [cytosol] + H2O [cytosol] -> ADP [cytosol] + Ala L glu L [cytosol] + H+ [cytosol] + Phosphate [cytosol]. Dipeptide transport via ABC system  ala glu, encoded by k141_30_225 and k141_30_227.
- ATP [cytosol] + Gly asn L [extracellular space] + H2O [cytosol] -> ADP [cytosol] + Gly asn L [cytosol] + H+ [cytosol] + Phosphate [cytosol]. Dipeptide transport via ABC system  gly asn, encoded by k141_30_225 and k141_30_227.
- 5'-deoxyribose [cytosol] -> 5'-deoxyribose [extracellular space]. 5-Deoxy-D-ribose transport by diffusion, no gene assigned.
- H+ [extracellular space] + D-Serine [extracellular space] -> H+ [cytosol] + D-Serine [cytosol]. D-serine transport via proton symport, encoded by k141_20_70.
- 1-deoxy-D-xylulose [extracellular space] <-> 1-deoxy-D-xylulose [periplasm]. 1-deoxy-d-xyluose transport, no gene assigned.
- ATP [cytosol] + Fe2+ [extracellular space] + H2O [cytosol] -> ADP [cytosol] + Fe2+ [cytosol] + H+ [cytosol] + Phosphate [cytosol]. Iron (II) transport via ABC system, encoded by k141_11_61 or k141_24_79 or k141_5_19 or k141_7_27.
- ATP [cytosol] + Iron (Fe3+) [extracellular space] + H2O [cytosol] -> ADP [cytosol] + Iron (Fe3+) [cytosol] + H+ [cytosol] + Phosphate [cytosol]. Iron (III) transport via ABC system (EC 3.6.3.30), encoded by k141_11_41 or k141_27_104 or k141_30_111 or k141_30_353 or k141_5_19 or k141_8_3.
- Iron (Fe3+) [extracellular space] <-> Iron (Fe3+) [cytosol]. Ferric iron uptake, plasma membrane, encoded by k141_25_20.
- ATP [cytosol] + 2 Citrate [extracellular space] + Iron (Fe3+) [extracellular space] + H2O [cytosol] -> ADP [cytosol] + 2 Citrate [cytosol] + Iron (Fe3+) [cytosol] + H+ [cytosol] + Phosphate [cytosol]. Iron  III  dicitrate transport via ABC system, encoded by k141_24_69.
- D-Fructose [extracellular space] + Phosphoenolpyruvate [cytosol] -> D-Fructose 1-phosphate [cytosol] + Pyruvate [cytosol]. D-fructose transport via PEP:Pyr PTS, encoded by k141_25_25 or k141_27_63.
- Galactitol [extracellular space] + Phosphoenolpyruvate [cytosol] -> Galactitol 1-phosphate [cytosol] + Pyruvate [cytosol]. Galactitol transport via PEP:Pyr PTS, encoded by k141_25_25 or k141_29_36 or (k141_25_25 and k141_29_36).
- ATP [cytosol] + D-Galactose [extracellular space] + H2O [cytosol] -> ADP [cytosol] + D-Galactose [cytosol] + H+ [cytosol] + Phosphate [cytosol]. D-galactose transport via ABC system (EC 3.6.3.17), encoded by k141_5_91.
- D-Galactose [extracellular space] + H+ [extracellular space] -> D-Galactose [cytosol] + H+ [cytosol]. D galactose transport in via proton symport, encoded by k141_24_101.
- D-Glucosamine [extracellular space] + Phosphoenolpyruvate [cytosol] -> D-Glucosamine 6-phosphate [cytosol] + Pyruvate [cytosol]. D-glucosamine transport via PEP:Pyr PTS, encoded by k141_19_20 or k141_25_25 or (k141_13_7 and k141_25_25).
- ATP [cytosol] + D-Glucose [extracellular space] + H2O [cytosol] -> ADP [cytosol] + D-Glucose [cytosol] + H+ [cytosol] + Phosphate [cytosol]. D-glucose transport via ABC system (EC 3.6.3.17), encoded by k141_27_16 or k141_5_91 or (k141_27_16 and k141_29_13) or (k141_29_13 and k141_5_90).
- D-Glucose [extracellular space] + Phosphoenolpyruvate [cytosol] -> D-Glucose 6-phosphate [cytosol] + Pyruvate [cytosol]. D-glucose transport via PEP:Pyr PTS, encoded by k141_19_20 or k141_25_25 or (k141_13_7 and k141_25_25) or (k141_13_7 and k141_24_51 and k141_25_25).
- ATP [cytosol] + L-Glutamine [extracellular space] + H2O [cytosol] -> ADP [cytosol] + L-Glutamine [cytosol] + H+ [cytosol] + Phosphate [cytosol]. L-glutamine transport via ABC system (EC 3.6.3.21), encoded by k141_20_68 or k141_25_15 or k141_30_282 or k141_30_285 or k141_30_393 or k141_7_13 or (k141_30_283 and k141_7_13) or (k141_30_282 and k141_30_283 and k141_30_284 and k141_30_285).
- ATP [cytosol] + L-Glutamate [extracellular space] + H2O [cytosol] -> ADP [cytosol] + L-Glutamate [cytosol] + H+ [cytosol] + Phosphate [cytosol]. L-glutamate transport via ABC system (EC 3.6.3.21), encoded by k141_20_68 or k141_30_282 or k141_30_285 or k141_30_393.
- L-Glutamate [extracellular space] + H+ [extracellular space] -> L-Glutamate [cytosol] + H+ [cytosol]. L glutamate transport via proton symport  reversible, encoded by k141_29_77 or k141_6_42.
- L-Glutamate [extracellular space] + Sodium [extracellular space] -> L-Glutamate [cytosol] + Sodium [cytosol]. Na+/glutamate symport, encoded by k141_6_42.
- ATP [cytosol] + Glycine betaine [extracellular space] + H2O [cytosol] -> ADP [cytosol] + Glycine betaine [cytosol] + H+ [cytosol] + Phosphate [cytosol]. Glycine betaine transport via ABC system, encoded by k141_24_109 or k141_24_69 or k141_24_91 or k141_29_39 or k141_30_393.
- ATP [cytosol] + Glycerol 3-phosphate [extracellular space] + H2O [cytosol] -> ADP [cytosol] + Glycerol 3-phosphate [cytosol] + H+ [cytosol] + Phosphate [cytosol]. Sn-Glycerol 3-phosphate transport via ABC system (EC 3.6.3.20), encoded by k141_27_16 and k141_29_13.
- ATP [cytosol] + Glycine [periplasm] + H2O [cytosol] -> ADP [cytosol] + Glycine [cytosol] + H+ [cytosol] + Phosphate [cytosol]. Glycine transport via ABC system, encoded by k141_28_27 or (k141_30_282 and k141_30_284).
- ATP [cytosol] + Reduced glutathione [extracellular space] + H2O [cytosol] -> ADP [cytosol] + Reduced glutathione [cytosol] + H+ [cytosol] + Phosphate [cytosol]. Glutathione transport, encoded by k141_30_187 or k141_30_282 or (k141_30_187 and k141_30_225) or (k141_30_225 and k141_30_226 and k141_30_227).
- Hydrogen sulfide [cytosol] <-> Hydrogen sulfide [extracellular space]. H2s transport (diffusion), spontaneous (no gene).
- ATP [cytosol] + H2O [cytosol] + Hexanesulfonate [extracellular space] -> ADP [cytosol] + H+ [cytosol] + Hexanesulfonate [cytosol] + Phosphate [cytosol]. Hexanesulfonate transport via ABC system, encoded by k141_20_32 and k141_29_39.
- ATP [cytosol] + H2O [cytosol] + L-Histidine [extracellular space] -> ADP [cytosol] + H+ [cytosol] + L-Histidine [cytosol] + Phosphate [cytosol]. L-histidine transport via ABC system (EC 3.6.3.21), encoded by k141_20_68 or k141_30_282 or k141_30_285 or k141_30_393 or k141_7_56.
- 4-Amino-5-hydroxymethyl-2-methylpyrimidine [extracellular space] + ATP [cytosol] + H2O [cytosol] -> 4-Amino-5-hydroxymethyl-2-methylpyrimidine [cytosol] + ADP [cytosol] + H+ [cytosol] + Phosphate [cytosol]. Hydroxymethl pyrimidine phosphate ABC transport, encoded by k141_28_21.
- H+ [extracellular space] + Hydroquinone [extracellular space] <-> H+ [cytosol] + Hydroquinone [cytosol]. Hydroquinone transport inout via proton symport, no gene assigned.
- Indole 3 acetaldehyde [cytosol] <-> Indole 3 acetaldehyde [extracellular space]. Indoleacetaldehyde transport  extracellular, no gene assigned.
- ATP [cytosol] + H2O [cytosol] + L-Isoleucine [extracellular space] -> ADP [cytosol] + H+ [cytosol] + L-Isoleucine [cytosol] + Phosphate [cytosol]. L-isoleucine transport via ABC system, encoded by k141_20_68 or k141_30_282 or k141_30_285 or k141_30_393.
- H+ [extracellular space] + L-Isoleucine [extracellular space] -> H+ [cytosol] + L-Isoleucine [cytosol]. L isoleucine reversible transport via proton symport, encoded by k141_24_115 or k141_28_9.
- Myo-Inositol [extracellular space] <-> Myo-Inositol [cytosol]. Myo-Inositol transport (transport mechanism unknown - evidence from biolog data), no gene assigned.
- ATP [cytosol] + H2O [cytosol] + Myo-Inositol [extracellular space] -> ADP [cytosol] + H+ [cytosol] + Myo-Inositol [cytosol] + Phosphate [cytosol]. Inositol transport in via ABC transport, encoded by k141_27_16.
- ATP [cytosol] + H2O [cytosol] + Lactose [extracellular space] -> ADP [cytosol] + H+ [cytosol] + Lactose [cytosol] + Phosphate [cytosol]. Lactose transport via ABC system (import), encoded by k141_5_91 or (k141_29_13 and k141_5_90).
- L-Cysteate [extracellular space] + ATP [cytosol] + H2O [cytosol] -> L-Cysteate [cytosol] + ADP [cytosol] + H+ [cytosol] + Phosphate [cytosol]. Cysteate transport via ABC system, encoded by k141_20_32 and k141_29_39.
- ATP [cytosol] + H2O [cytosol] + L-Leucine [extracellular space] -> ADP [cytosol] + H+ [cytosol] + L-Leucine [cytosol] + Phosphate [cytosol]. L-leucine transport via ABC system, encoded by k141_20_68 or k141_30_282 or k141_30_285 or k141_30_393.
- L-Leucine [periplasm] + Sodium [periplasm] <-> L-Leucine [cytosol] + Sodium [cytosol]. L-leucine transport in via sodium symport, encoded by k141_28_9.
- H+ [extracellular space] + L-Leucine [extracellular space] -> H+ [cytosol] + L-Leucine [cytosol]. L leucine reversible transport via proton symport, encoded by k141_10_112 or k141_24_115 or k141_28_9.
- H+ [extracellular space] + Lipoate [extracellular space] -> H+ [cytosol] + Lipoate [cytosol]. Lipoate transport via proton symport, encoded by k141_30_16.
- L-Lyxose [extracellular space] <-> L-Lyxose [cytosol]. L-Lyxose transport (transport mechanism unknown - evidence from biolog data), no gene assigned.
- ATP [cytosol] + H2O [cytosol] + Maltoheptaose [extracellular space] -> ADP [cytosol] + H+ [cytosol] + Maltoheptaose [cytosol] + Phosphate [cytosol]. MALTHPabc, encoded by k141_27_16.
- ATP [cytosol] + H2O [cytosol] + Maltohexaose [extracellular space] -> ADP [cytosol] + H+ [cytosol] + Maltohexaose [cytosol] + Phosphate [cytosol]. Maltohexaose transport via ABC system, encoded by k141_27_16 and k141_29_13.
- ATP [cytosol] + H2O [cytosol] + Maltotriose [extracellular space] -> ADP [cytosol] + H+ [cytosol] + Maltotriose [cytosol] + Phosphate [cytosol]. Maltotriose transport via ABC system (EC 3.6.3), encoded by k141_29_13 or k141_5_91 or (k141_27_16 and k141_29_13).
- ATP [cytosol] + H2O [cytosol] + Maltose [extracellular space] -> ADP [cytosol] + H+ [cytosol] + Maltose [cytosol] + Phosphate [cytosol]. Maltose transport via ABC system (EC 3.6.3.19), encoded by k141_27_16 or k141_29_13 or k141_5_91 or (k141_27_16 and k141_29_13) or (k141_29_13 and k141_5_90).
- Maltose [extracellular space] + Phosphoenolpyruvate [cytosol] -> Maltose 6'-phosphate [cytosol] + Pyruvate [cytosol]. Maltose transport via PEP:Pyr PTS, encoded by k141_19_20 or k141_25_25 or (k141_13_7 and k141_25_25).
- D-Malate [extracellular space] <-> D-Malate [cytosol]. D-Malate transport (transport mechanism unknown - evidence from biolog data), no gene assigned.
- ATP [cytosol] + H2O [cytosol] + Mannobiose (beta-1,4) [extracellular space] -> ADP [cytosol] + H+ [cytosol] + Mannobiose (beta-1,4) [cytosol] + Phosphate [cytosol]. Mannobiose transport via ABC transporter, encoded by k141_24_4 and k141_8_3.
- ATP [cytosol] + H2O [cytosol] + Mannotriose (beta-1,4) [extracellular space] -> ADP [cytosol] + H+ [cytosol] + Mannotriose (beta-1,4) [cytosol] + Phosphate [cytosol]. Mannotriose transport via ABC transporter, encoded by k141_24_4 and k141_8_3.
- D-Mannose [extracellular space] + Phosphoenolpyruvate [cytosol] -> D-Mannose 6-phosphate [cytosol] + Pyruvate [cytosol]. D-mannose transport via PEP:Pyr PTS, encoded by k141_25_25 or (k141_13_7 and k141_25_25).
- ATP [cytosol] + H2O [cytosol] + Melibiose [extracellular space] -> ADP [cytosol] + H+ [cytosol] + Melibiose [cytosol] + Phosphate [cytosol]. Melibiose transport via ABC system (import), encoded by k141_5_91.
- ATP [cytosol] + H2O [cytosol] + D-Methionine [extracellular space] -> ADP [cytosol] + H+ [cytosol] + D-Methionine [cytosol] + Phosphate [cytosol]. D-methionine transport via ABC system, encoded by k141_30_393 or (k141_7_24 and k141_7_25) or (k141_7_21 and k141_7_24 and k141_7_25).
- ATP [cytosol] + H2O [cytosol] + L-Methionine Sulfoxide [extracellular space] -> ADP [cytosol] + H+ [cytosol] + L-Methionine Sulfoxide [cytosol] + Phosphate [cytosol]. L-Methionine S-oxide transport via ABC system, encoded by k141_7_25 or (k141_7_21 and k141_7_25).
- ATP [cytosol] + H2O [cytosol] + L-methionine-R-sulfoxide [extracellular space] -> ADP [cytosol] + H+ [cytosol] + L-methionine-R-sulfoxide [cytosol] + Phosphate [cytosol]. L-Methionine R-oxide transport via ABC system, encoded by k141_7_25 or (k141_7_21 and k141_7_25).
- ATP [cytosol] + H2O [cytosol] + L methionine R oxide [extracellular space] -> ADP [cytosol] + H+ [cytosol] + L methionine R oxide [cytosol] + Phosphate [cytosol]. L methionine R oxide transport via ABC system, encoded by k141_30_393 or (k141_7_24 and k141_7_25).
- ATP [cytosol] + H2O [cytosol] + L Methionine S oxide [extracellular space] -> ADP [cytosol] + H+ [cytosol] + L Methionine S oxide [cytosol] + Phosphate [cytosol]. L methionine S oxide transport via ABC system, encoded by k141_30_393 or (k141_7_24 and k141_7_25).
- ATP [cytosol] + H2O [cytosol] + L-Methionine [extracellular space] -> ADP [cytosol] + H+ [cytosol] + L-Methionine [cytosol] + Phosphate [cytosol]. L-methionine transport via ABC system, encoded by k141_20_68 or k141_30_282 or k141_30_285 or k141_30_393 or k141_7_25 or (k141_7_21 and k141_7_25) or (k141_7_24 and k141_7_25) or (k141_7_21 and k141_7_24 and k141_7_25).
- D-Mannitol 1-phosphate [extracellular space] <-> D-Mannitol 1-phosphate [cytosol]. D-Mannitol 1-phosphate transport (transport mechanism unknown - evidence from biolog data), no gene assigned.
- D-Mannitol [extracellular space] + Phosphoenolpyruvate [cytosol] -> D-Mannitol 1-phosphate [cytosol] + Pyruvate [cytosol]. Mannitol transport via PEP:Pyr PTS, encoded by k141_25_25.
- ATP [cytosol] + H2O [cytosol] + Methanesulfonate [extracellular space] -> ADP [cytosol] + H+ [cytosol] + Methanesulfonate [cytosol] + Phosphate [cytosol]. Methanesulfonate transport via ABC system, encoded by k141_20_32 and k141_29_39.
- H+ [extracellular space] + L-Phenylalanine [extracellular space] -> H+ [cytosol] + L-Phenylalanine [cytosol]. L phenylalanine reversible transport via proton symport, encoded by k141_20_70.
- ATP [cytosol] + H2O [cytosol] + Phosphate [extracellular space] -> ADP [cytosol] + H+ [cytosol] + 2 Phosphate [cytosol]. Phosphate transport via ABC system (EC 3.6.3.27), encoded by k141_19_110 or k141_19_111 or k141_19_112 or (k141_19_110 and k141_19_111) or (k141_19_110 and k141_19_112) or (k141_19_110 and k141_19_111 and k141_19_112) or (k141_19_110 and k141_19_111 and k141_19_113) or (k141_19_110 and k141_19_111 and k141_19_112 and k141_19_113).
- Propanoyl phosphate [extracellular space] <-> Propanoyl phosphate [cytosol]. Propanoyl phosphate transport (transport mechanism unknown - evidence from biolog data), no gene assigned.
- ATP [cytosol] + H2O [cytosol] + Diphosphate [extracellular space] -> ADP [cytosol] + H+ [cytosol] + Phosphate [cytosol] + Diphosphate [cytosol]. Diphosphate transport in via ABC system, encoded by k141_19_110.
- H+ [extracellular space] + Diphosphate [extracellular space] -> H+ [cytosol] + Diphosphate [cytosol]. Diphosphate transporter,, encoded by k141_30_388.
- ATP [cytosol] + H2O [cytosol] + Proline-histidine-glutamine tripeptide [extracellular space] -> ADP [cytosol] + H+ [cytosol] + Phosphate [cytosol] + Proline-histidine-glutamine tripeptide [cytosol]. Tripeptide Opp3 transport, encoded by k141_30_187 and k141_30_226.
- ATP [cytosol] + H2O [cytosol] + L-Proline [extracellular space] -> ADP [cytosol] + H+ [cytosol] + Phosphate [cytosol] + L-Proline [cytosol]. L-proline transport via ABC system, encoded by k141_20_68 or k141_24_109 or k141_29_39 or k141_30_282 or k141_30_285 or k141_30_393.
- ATP [cytosol] + H2O [cytosol] + Putrescine [extracellular space] -> ADP [cytosol] + H+ [cytosol] + Phosphate [cytosol] + Putrescine [cytosol]. Putrescine transport via ABC system (EC 3.6.3.31), encoded by k141_24_114 or k141_24_24 or k141_25_15 or k141_27_104 or k141_30_111 or k141_7_56.
- Agmatine [periplasm] + Putrescine [cytosol] <-> Agmatine [cytosol] + Putrescine [periplasm]. Agmatine/putrescine antiporter (periplasm), encoded by k141_20_70.
- H+ [extracellular space] + Riboflavin C17H20N4O6 [extracellular space] -> H+ [cytosol] + Riboflavin C17H20N4O6 [cytosol]. Riboflavin transport in via proton symport, encoded by k141_11_41 and k141_30_291.
- L-Rhamnose [extracellular space] <-> L-Rhamnose [cytosol]. L-Rhamnose transport (transport mechanism unknown - evidence from biolog data), no gene assigned.
- ATP [cytosol] + H2O [cytosol] + L-Rhamnose [extracellular space] -> ADP [cytosol] + H+ [cytosol] + Phosphate [cytosol] + L-Rhamnose [cytosol]. L-rhamnose transport (ATP-dependent), encoded by k141_30_187 and k141_30_226 and k141_30_227.
- Phosphoenolpyruvate [cytosol] + Salicin [extracellular space] -> Pyruvate [cytosol] + Salicin 6-phosphate [cytosol]. Salicin transport via PEP:Pyr PTS, encoded by k141_25_25 or (k141_13_6 and k141_25_25) or (k141_19_20 and k141_25_25).
- Salicylate [extracellular space] <-> Salicylate [cytosol]. SALCt, no gene assigned.
- ATP [cytosol] + H2O [cytosol] + Serine-glutamine-glycine tripeptide [extracellular space] -> ADP [cytosol] + H+ [cytosol] + Phosphate [cytosol] + Serine-glutamine-glycine tripeptide [cytosol]. Tripeptide transport, encoded by k141_30_187 and k141_30_226.
- ATP [cytosol] + H2O [cytosol] + L-Serine [periplasm] -> ADP [cytosol] + H+ [cytosol] + Phosphate [cytosol] + L-Serine [cytosol]. L-serine transport via ABC system (periplasm), encoded by k141_28_27.
- H+ [extracellular space] + L-Serine [extracellular space] -> H+ [cytosol] + L-Serine [cytosol]. L serine reversible transport via proton symport, encoded by k141_20_70.
- H+ [extracellular space] + Shikimate [extracellular space] -> H+ [cytosol] + Shikimate [cytosol]. SKMt2, encoded by k141_20_76.
- ATP [cytosol] + H2O [cytosol] + Iron bound extracellular staphyloferrin B [extracellular space] -> ADP [cytosol] + Fe2+ [cytosol] + H+ [cytosol] + Phosphate [cytosol] + Staphyloferrin B [cytosol]. Siderophore Mediated Iron Acquisition: Staphyloferrin A transport via ABC, encoded by k141_24_79.
- Staphyloferrin B [cytosol] -> Staphyloferrin B [extracellular space]. STFRNBt, no gene assigned.
- ATP [cytosol] + H2O [cytosol] + Iron bound extracellular staphyloferrin A [extracellular space] -> ADP [cytosol] + Fe2+ [cytosol] + H+ [cytosol] + Phosphate [cytosol] + Staphyloferrin A [cytosol]. Siderophore Mediated Iron Acquisition: Staphyloferrin B transport via ABC, encoded by k141_24_79.
- ATP [cytosol] + H2O [cytosol] + Staphyloferrin A [cytosol] -> ADP [cytosol] + H+ [cytosol] + Phosphate [cytosol] + Staphyloferrin A [extracellular space]. Siderophore Mediated Iron Acquisition: Staphyloferrin A export, encoded by k141_24_79.
- ATP [cytosol] + H2O [cytosol] + Spermidine [extracellular space] -> ADP [cytosol] + H+ [cytosol] + Phosphate [cytosol] + Spermidine [cytosol]. Spermidine transport via ABC system (EC 3.6.3.31), encoded by k141_24_114 or k141_24_24 or k141_27_104 or k141_30_111.
- ATP [cytosol] + H2O [cytosol] + Sucrose [periplasm] -> ADP [cytosol] + H+ [cytosol] + Phosphate [cytosol] + Sucrose [cytosol]. Sucrose ABC transporter (periplasm), encoded by k141_27_16 and k141_5_90.
- Phosphoenolpyruvate [cytosol] + Sucrose [extracellular space] -> Pyruvate [cytosol] + Sucrose 6-phosphate [cytosol]. Sucrose transport via PEP:Pyr PTS, encoded by k141_19_20 or k141_25_25 or (k141_19_20 and k141_25_25).
- ATP [cytosol] + H2O [cytosol] + Sulfate [extracellular space] -> ADP [cytosol] + H+ [cytosol] + Phosphate [cytosol] + Sulfate [cytosol]. Sulfate transport via ABC system (EC 3.6.3.25), encoded by k141_8_3 or (k141_19_111 and k141_30_291).
- Sulfur [extracellular space] <-> Sulfur [cytosol]. Sulfur diffusion, spontaneous (no gene).
- L-tartrate [extracellular space] <-> L-tartrate [cytosol]. L-tartrate transport (transport mechanism unknown - evidence from biolog data), no gene assigned.
- ATP [cytosol] + H2O [cytosol] + Taurine [extracellular space] -> ADP [cytosol] + H+ [cytosol] + Phosphate [cytosol] + Taurine [cytosol]. Taurine transport via ABC system (EC 3.6.3.36), encoded by k141_29_39 or (k141_20_32 and k141_29_39).
- ATP [cytosol] + H2O [cytosol] + Thiamin [extracellular space] -> ADP [cytosol] + H+ [cytosol] + Phosphate [cytosol] + Thiamin [cytosol]. Thiamine transport via ABC system, encoded by k141_28_21.
- ATP [cytosol] + H2O [cytosol] + Trehalose [extracellular space] -> ADP [cytosol] + H+ [cytosol] + Phosphate [cytosol] + Trehalose [cytosol]. Trehalose  transport via ABC system, encoded by k141_27_16 or k141_29_13.
- Phosphoenolpyruvate [cytosol] + Trehalose [extracellular space] -> Pyruvate [cytosol] + Alpha,alpha'-Trehalose 6-phosphate [cytosol]. Trehalose transport via PEP:Pyr PTS (EC 2.7.1.69), encoded by k141_13_7 or k141_25_25.
- H+ [extracellular space] + L-Tryptophan [extracellular space] -> H+ [cytosol] + L-Tryptophan [cytosol]. L tryptophan reversible transport via proton symport, encoded by k141_20_70.
- ATP [cytosol] + H2O [cytosol] + Thiosulfate [extracellular space] -> ADP [cytosol] + H+ [cytosol] + Phosphate [cytosol] + Thiosulfate [cytosol]. Thiosulfate transport via ABC system (EC 3.6.3.25), encoded by k141_19_111 and k141_30_291.
- H+ [extracellular space] + L-Tyrosine [extracellular space] -> H+ [cytosol] + L-Tyrosine [cytosol]. L tyrosine reversible transport via proton symport, encoded by k141_20_70.
- H+ [extracellular space] + Urate [extracellular space] -> H+ [cytosol] + Urate [cytosol]. Urate permease, encoded by k141_8_9.
- H+ [extracellular space] + Uracil [extracellular space] -> H+ [cytosol] + Uracil [cytosol]. Uracil transport in via proton symport, encoded by k141_7_51.
- ATP [cytosol] + H2O [cytosol] + L-Valine [extracellular space] -> ADP [cytosol] + H+ [cytosol] + Phosphate [cytosol] + L-Valine [cytosol]. L-valine transport via ABC system, encoded by k141_20_68 or k141_30_282 or k141_30_285 or k141_30_393.
- H+ [extracellular space] + L-Valine [extracellular space] -> H+ [cytosol] + L-Valine [cytosol]. L valine reversible transport via proton symport, encoded by k141_10_112 or k141_24_115 or k141_28_9.
- H+ [extracellular space] + Xanthine [extracellular space] -> H+ [cytosol] + Xanthine [cytosol]. Xanthine transport in via proton symport, encoded by k141_8_9.
- ATP [cytosol] + H2O [cytosol] + D-Xylose [extracellular space] -> ADP [cytosol] + H+ [cytosol] + Phosphate [cytosol] + D-Xylose [cytosol]. D-xylose transport via ABC system, encoded by k141_8_3 or (k141_24_6 and k141_30_187 and k141_30_226 and k141_30_320).
- Folate [extracellular space] -> Folate [cytosol]. Facilitated diffusion, encoded by k141_11_41 and k141_30_291.
- R Acetoin [extracellular space] + ATP [cytosol] + H2O [cytosol] -> R Acetoin [cytosol] + ADP [cytosol] + H+ [cytosol] + Phosphate [cytosol]. Acetoin transport via ABC system, encoded by k141_7_13 or (k141_25_16 and k141_5_19 and k141_7_13).
- R Acetoin [cytosol] + ATP [cytosol] + H2O [cytosol] -> R Acetoin [extracellular space] + ADP [cytosol] + H+ [cytosol] + Phosphate [cytosol]. Acetoin efflux  via ABC system, encoded by k141_25_16 and k141_5_19 and k141_7_13.
- Cadmium [cytosol] + H+ [extracellular space] + Potassium [extracellular space] -> Cadmium [extracellular space] + H+ [cytosol] + Potassium [cytosol]. Cadminum transport out via antiport, encoded by k141_30_157.
- Potassium [extracellular space] <-> Potassium [cytosol]. Potassium transport via uniport (facilitated diffusion), encoded by k141_5_13.
- Potassium [cytosol] + Ammonium [extracellular space] -> Potassium [extracellular space] + Ammonium [cytosol]. Ammonium transport out via K+ antiport, encoded by k141_19_224.
- H+ [extracellular space] + Potassium [extracellular space] + Zinc [cytosol] -> H+ [cytosol] + Potassium [cytosol] + Zinc [extracellular space]. Zinc transport out via antiport, encoded by k141_30_157.
- ATP [cytosol] + H2O [cytosol] + Zinc [extracellular space] -> ADP [cytosol] + H+ [cytosol] + Phosphate [cytosol] + Zinc [cytosol]. Zinc transport via ABC system (EC 3.6.3.5), encoded by k141_20_95 or k141_28_27 or k141_30_309 or k141_30_352 or k141_30_393 or k141_5_19 or (k141_24_5 and k141_24_6).
- ATP [cytosol] + Choline [extracellular space] + H2O [cytosol] -> ADP [cytosol] + Choline [cytosol] + H+ [cytosol] + Phosphate [cytosol]. Choline transport via ABC system, encoded by k141_24_109 or k141_24_69 or k141_24_91 or k141_30_393.
- ATP [cytosol] + Choline [cytosol] + H2O [cytosol] -> ADP [cytosol] + Choline [extracellular space] + H+ [cytosol] + Phosphate [cytosol]. T00114b, encoded by k141_24_109.
- Co2+ [cytosol] <-> Co2+ [extracellular space]. Cobalt (Co+2) transport via diffusion (extracellular to cytoplasm), encoded by k141_5_61.
- ATP [cytosol] + Co2+ [extracellular space] + H2O [cytosol] -> ADP [cytosol] + Co2+ [cytosol] + H+ [cytosol] + Phosphate [cytosol]. Cobalt transport via ABC system, encoded by k141_30_291 or (k141_24_5 and k141_24_6).
- ATP [cytosol] + Copper [extracellular space] + H2O [cytosol] -> ADP [cytosol] + Copper [cytosol] + H+ [cytosol] + Phosphate [cytosol]. Copper transport via ABC system (EC 3.6.3.4), encoded by k141_19_215.
- ATP [cytosol] + Copper [cytosol] + H2O [cytosol] -> ADP [cytosol] + Copper [extracellular space] + H+ [cytosol] + Phosphate [cytosol]. Copper export via ATPase (EC 3.6.3.4), encoded by k141_19_215.
- ATP [cytosol] + H2O [cytosol] + Magnesium [extracellular space] -> ADP [cytosol] + H+ [cytosol] + Magnesium [cytosol] + Phosphate [cytosol]. Magnesium transport via ABC system (EC 3.6.3.2), encoded by k141_29_41 or k141_5_61.
- Magnesium [cytosol] <-> Magnesium [extracellular space]. Magnesium transport in/out via permease (no H+), encoded by k141_29_42 or k141_5_61.
- ATP [cytosol] + H2O [cytosol] + Manganese [extracellular space] -> ADP [cytosol] + H+ [cytosol] + Manganese [cytosol] + Phosphate [cytosol]. Manganese transport via ABC system (EC 3.6.3.35), encoded by k141_28_21 or k141_30_309 or k141_30_352 or k141_30_353.
- ATP [cytosol] + H2O [cytosol] + Manganese [cytosol] -> ADP [cytosol] + H+ [cytosol] + Manganese [extracellular space] + Phosphate [cytosol]. T0034b (EC 3.6.3.35), encoded by k141_30_352.
- H+ [extracellular space] + Manganese [extracellular space] -> H+ [cytosol] + Manganese [cytosol]. Manganese transport in via proton symport, encoded by k141_29_16.
- 2 H+ [extracellular space] + Manganese [cytosol] -> 2 H+ [cytosol] + Manganese [extracellular space]. Mn2t, encoded by k141_29_16.
- ATP [cytosol] + H2O [cytosol] + Molybdate [extracellular space] -> ADP [cytosol] + H+ [cytosol] + Molybdate [cytosol] + Phosphate [cytosol]. Molybdate transport via ABC system (EC 3.6.3.29), encoded by k141_13_13.
- ATP [cytosol] + H2O [cytosol] + Molybdate [cytosol] -> ADP [cytosol] + H+ [cytosol] + Molybdate [extracellular space] + Phosphate [cytosol]. T06232b (EC 3.6.3.29), encoded by k141_13_13.
- ATP [cytosol] + H2O [cytosol] + Nickel [extracellular space] -> ADP [cytosol] + H+ [cytosol] + Nickel [cytosol] + Phosphate [cytosol]. Nickel transport via ABC system (EC 3.6.3.24), encoded by k141_30_185 or k141_7_24 or (k141_24_5 and k141_24_6) or (k141_24_3 and k141_24_6 and k141_30_185).
- Nickel [cytosol] <-> Nickel [extracellular space]. Nickel transport in/out via permease(noH+), no gene assigned.
- ATP [cytosol] + H2O [cytosol] + D-Ribose [extracellular space] -> ADP [cytosol] + H+ [cytosol] + Phosphate [cytosol] + D-Ribose [cytosol]. D-ribose transport via ABC system (EC 3.6.3.17), encoded by k141_11_72 or k141_25_69 or k141_27_16 or k141_28_27 or k141_30_320 or k141_5_19 or (k141_27_16 and k141_29_13) or (k141_29_13 and k141_5_90).
- ATP [cytosol] + H2O [cytosol] + D-Ribose [cytosol] -> ADP [cytosol] + H+ [cytosol] + Phosphate [cytosol] + D-Ribose [extracellular space]. D ribose transport out via ABC system, encoded by k141_24_51 or k141_28_27.

Genes: k141_19_20, k141_25_25, k141_13_7, k141_13_6, k141_7_13, k141_25_16, k141_5_19, k141_20_70, k141_20_68, k141_30_282, k141_30_285, k141_30_393, k141_29_13, k141_5_90, k141_24_101, k141_27_63, k141_6_42, k141_11_41, k141_30_291, k141_27_7, k141_30_235, k141_20_95, k141_30_157, k141_24_4, k141_8_3, k141_24_109, k141_24_69, k141_24_91, k141_5_61, k141_24_5, k141_24_6, k141_19_215, k141_30_225, k141_30_227, k141_11_61, k141_24_79, k141_7_27, k141_27_104, k141_30_111, k141_30_353, k141_25_20, k141_29_36, k141_5_91, k141_25_11, k141_27_16, k141_24_51, k141_25_15, k141_30_283, k141_30_284, k141_29_77, k141_29_39, k141_28_27, k141_30_187, k141_30_226, k141_20_32, k141_7_56, k141_28_21, k141_24_115, k141_28_9, k141_5_13, k141_10_112, k141_30_16, k141_7_24, k141_7_25, k141_7_21, k141_29_41, k141_29_42, k141_30_309, k141_30_352, k141_29_16, k141_13_13, k141_19_224, k141_30_185, k141_24_3, k141_19_110, k141_19_111, k141_19_112, k141_19_113, k141_30_388, k141_24_114, k141_24_24, k141_11_72, k141_25_69, k141_30_320, k141_20_76, k141_8_9, k141_7_51